Vancomycin resistance - Salmonella enterica subsp. enterica serovar Paratyphi A ATCC9150
KEGG pathway spt01502
Organism: Salmonella enterica subsp. enterica serovar Paratyphi A ATCC9150 (Prokaryotes > Bacteria > Enterobacteria > Salmonella)
The steps and any description are KEGG's general ones. This genome's genes are matched to them by orthology.
Class: Human Diseases > Drug resistance: antimicrobial

Genes
  pcgL (SPA1269): D-alanyl-D-alanine dipeptidase [K08641; EC 3.4.13.22]
  ddlB (SPA0132): D-alanine:D-alanine ligase B [K01921; EC 6.3.2.4]
  dadX (SPA1071): alanine racemase [K01775; EC 5.1.1.1]
  SPA3949: alanine racemase [K01775; EC 5.1.1.1]
  alr (SPA4064): alanine racemase [K01775; EC 5.1.1.1]
  murF (SPA0126): UDP-N-acetylmuramoylalanyl-D-glutamyl-2,6-diami nopimelate--D-alan alanyl ligase [K01929; EC 6.3.2.10]
  mraY (SPA0127): phospho-N-acetylmuramoyl-pentapeptide-transferase [K01000; EC 2.7.8.13]
  murG (SPA0130): UDP-N-acetylglucosamine:N-acetylmuramyl-(pentapeptide) pyrophosphoryl-undecaprenol N-acetylglucosamine transferase [K02563; EC 2.4.1.227]
